sth (karynalysenko/systems_biology): Threonine and Lysine Metabolism
Organism: an organism or community that the file does not name
12 reactions and 11 genes.
The model file names no subsystems; reactions are grouped by the subsystem or pathway that their identifiers have in BiGG, VMH, KEGG or MetaCyc, so a group may be only a fragment of its pathway.

1. aspartate kinase, EC 2.7.2.4
   L Aspartate + ATP <=> 4 Phospho L aspartate + ADP  (cytoplasm)
   Genes: CH8_0429

2. aspartate-semialdehyde dehydrogenase, EC 1.2.1.11
   L Aspartate 4 semialdehyde + NADP+ + Phosphate <=> 4 Phospho L aspartate + H + Nicotinamide adenine dinucleotide phosphate reduced  (cytoplasm)
   Genes: CH8_1376

3. succinyldiaminopimelate transaminase, EC 2.6.1.17
   2 Oxoglutarate + N Succinyl LL 2 6 diaminoheptanedioate <=> L Glutamate + N Succinyl 2 L amino 6 oxoheptanedioate  (cytoplasm)
   Genes: CH8_0517

4. homoserine dehydrogenase (NADPH), EC 1.1.1.3
   L Homoserine + NADP+ <=> L Aspartate 4 semialdehyde + H + Nicotinamide adenine dinucleotide phosphate reduced  (cytoplasm)
   Genes: CH8_0529

5. dihydrodipicolinate synthase
   L Aspartate 4 semialdehyde + Pyruvate => 2 3 Dihydrodipicolinate + 2 H2O + H  (cytoplasm)
   Genes: CH8_1375

6. dihydrodipicolinate reductase (NADPH), EC 1.3.1.26
   2 3 Dihydrodipicolinate + H + Nicotinamide adenine dinucleotide phosphate reduced => NADP+ + 2 3 4 5 Tetrahydrodipicolinate  (cytoplasm)
   Genes: CH8_0473

7. tetrahydrodipicolinate succinylase, EC 2.3.1.117
   H2O + Succinyl CoA + 2 3 4 5 Tetrahydrodipicolinate => CoA + N Succinyl 2 L amino 6 oxoheptanedioate  (cytoplasm)
   Genes: CH8_1943

8. homoserine kinase, EC 2.7.1.39
   ATP + L Homoserine => ADP + H + O Phospho L homoserine  (cytoplasm)
   Genes: CH8_0530

9. threonine synthase, EC 4.2.3.1
   H2O + O Phospho L homoserine => Phosphate + L Threonine  (cytoplasm)
   Genes: CH8_1991

10. Threonine aldolase, EC 4.1.2.48, 4.1.2.5
   L Threonine <=> Acetaldehyde + Glycine  (cytoplasm)
   Genes: CH8_0847

11. diaminopimelate epimerase, EC 5.1.1.7
   LL 2 6 Diaminoheptanedioate <=> meso 2 6 Diaminoheptanedioate  (cytoplasm)

12. diaminopimelate decarboxylase, EC 4.1.1.20
   meso 2 6 Diaminoheptanedioate + H => CO2 + L Lysine  (cytoplasm)
   Genes: CH8_0301